One subsystem of iCTH665 (maranasgroup/iCTH669), a genome-scale metabolic model of an organism or community that the file does not name: 4 reactions and 3 genes.
The model file names no subsystems; reactions are grouped by the subsystem or pathway that their identifiers have in BiGG, VMH, KEGG or MetaCyc, so a group may be only a fragment of its pathway.

- 0.001 cpd11427_c + 0.001 Phosphatidylglycerol_c -> 0.001 Cardiolipin_c + CMP_c + H plus c in the cytosol. CDP-diacylglycerol:phosphatidylglycerol 3-phosphatidyltransferase (EC 2.7.8.-), encoded by GenBank_phospholipase_D/Transphosphatidylase_Clo1313_0853.
- Glycerone phosphate c + H plus c + NADH_c -> Glycerol 3 phosphate c + NAD_c in the cytosol. Glycerol 3 phosphate dehydrogenase  NAD (EC 1.1.1.8, 1.1.1.94), encoded by GenBank_NAD__dependent_glycerol__3__phosphate_dehydrogenase_domain_protein_Clo1313_1192.
- 0.001 cpd11427_c + Glycerol 3 phosphate c -> CMP_c + 0.001 cpd11454_c in the cytosol. CDP-diacylglycerol:sn-glycerol-3-phosphate 3-phosphatidyltransferase (EC 2.7.8.5), encoded by GenBank_CDP__diacylglycerol/glycerol__3__phosphate_3__phosphatidyltransferase_Clo1313_1276.
- 0.002 Phosphatidylglycerol_c -> 0.001 Cardiolipin_c + Glycerol_c in the cytosol. cardiolipin synthase (EC 2.7.8.-), encoded by GenBank_phospholipase_D/Transphosphatidylase_Clo1313_0853.

Subsystem: Glycerophospholipid metabolism